Cardiolipin Biosynthesis CL(18:1(9Z)/22:6(4Z,7Z,10Z,13Z,16Z,19Z)/22:5(4Z,7Z,10Z,13Z,16Z)/18:1(11Z)) (SMP0094717, PW095738)

Organism: Rattus norvegicus
Category: Metabolic

Description:
Cardiolipin (CL) is an important component of the inner mitochondrial membrane where it constitutes about 20% of the total lipid composition. It is essential for the optimal function of numerous enzymes that are involved in mitochondrial energy metabolism (Wikipedia). Cardiolipin biosynthesis occurs mainly in the mitochondria, but there also exists an alternative synthesis route for CDP-diacylglycerol that takes place in the endoplasmic reticulum. This second route may supplement this pathway. All membrane-localized enzymes are coloured dark green in the image. First, dihydroxyacetone phosphate (or glycerone phosphate) from glycolysis is used by the cytosolic enzyme glycerol-3-phosphate dehydrogenase [NAD(+)] to synthesize sn-glycerol 3-phosphate. Second, the mitochondrial outer membrane enzyme glycerol-3-phosphate acyltransferase esterifies an acyl-group to the sn-1 position of sn-glycerol 3-phosphate to form 1-acyl-sn-glycerol 3-phosphate (lysophosphatidic acid or LPA). Third, the enzyme 1-acyl-sn-glycerol-3-phosphate acyltransferase converts LPA into phosphatidic acid (PA or 1,2-diacyl-sn-glycerol 3-phosphate) by esterifying an acyl-group to the sn-2 position of the glycerol backbone. PA is then transferred to the inner mitochondrial membrane to continue cardiolipin synthesis. Fourth, magnesium-dependent phosphatidate cytidylyltransferase catalyzes the conversion of PA into CDP-diacylglycerol. Fifth, CDP-diacylglycerol--glycerol-3-phosphate 3-phosphatidyltransferase synthesizes phosphatidylglycerophosphate (PGP). Sixth, phosphatidylglycerophosphatase and protein-tyrosine phosphatase dephosphorylates PGP to form phosphatidylglycerol (PG). Last, cardiolipin synthase catalyzes the synthesis of cardiolipin by transferring a phosphatidyl group from a second CDP-diacylglycerol to PG. It requires a divalent metal cation cofactor.

Proteins:
Phosphatidate cytidylyltransferase (Cds2, G3V8W2); Phosphatidylglycerophosphatase and protein-tyrosine phosphatase 1 (Ptpmt1, G3V7B6); CDP-diacylglycerol--glycerol-3-phosphate 3-phosphatidyltransferase (Pgs1, D4A5W8); Cardiolipin synthase (CMP-forming) (Crls1, Q5U2V5); Glycerol-3-phosphate dehydrogenase [NAD(+)] (Gpd1l, D3ZAP9); Glycerol-3-phosphate acyltransferase 2, mitochondrial (Gpat2, D3ZI76); 1-acylglycerol-3-phosphate O-acyltransferase 1

Metabolites:
CDP-DG(18:1(9Z)/22:6(4Z,7Z,10Z,13Z,16Z,19Z)); CDP-DG(22:5(4Z,7Z,10Z,13Z,16Z)/18:1(11Z)); CL(18:1(9Z)/22:6(4Z,7Z,10Z,13Z,16Z,19Z)/22:5(4Z,7Z,10Z,13Z,16Z)/18:1(11Z)); Coenzyme A; Cytidine monophosphate; Cytidine triphosphate; Dihydroxyacetone phosphate; Docosahexaenoyl-CoA; Glycerol 3-phosphate; Hydrogen Ion; LPA(18:1(9Z)/0:0); NAD; NADH; Oleoyl-CoA; PA(18:1(9Z)/22:6(4Z,7Z,10Z,13Z,16Z,19Z)); PG(18:1(9Z)/22:6(4Z,7Z,10Z,13Z,16Z,19Z)); PGP(18:1(9Z)/22:6(4Z,7Z,10Z,13Z,16Z,19Z)); Phosphate; Pyrophosphate; Water

Steps:
1. NADH + Dihydroxyacetone phosphate + Hydrogen Ion => NAD + Glycerol 3-phosphate; catalysed by Glycerol-3-phosphate dehydrogenase [NAD(+)], cytoplasmic (Gpd1l)
2. Oleoyl-CoA + Glycerol 3-phosphate => Coenzyme A + LPA(18:1(9Z)/0:0); catalysed by Glycerol-3-phosphate acyltransferase 2, mitochondrial (Gpat2)
3. Docosahexaenoyl-CoA + LPA(18:1(9Z)/0:0) => Coenzyme A + PA(18:1(9Z)/22:6(4Z,7Z,10Z,13Z,16Z,19Z)); catalysed by 1-acylglycerol-3-phosphate O-acyltransferase 1
4. Transport: PA(18:1(9Z)/22:6(4Z,7Z,10Z,13Z,16Z,19Z)) [Mitochondrial Outer Membrane] => PA(18:1(9Z)/22:6(4Z,7Z,10Z,13Z,16Z,19Z)) [Mitochondrial Inner Membrane]
5. Cytidine triphosphate + PA(18:1(9Z)/22:6(4Z,7Z,10Z,13Z,16Z,19Z)) => CDP-DG(18:1(9Z)/22:6(4Z,7Z,10Z,13Z,16Z,19Z)) + Pyrophosphate; catalysed by Phosphatidate cytidylyltransferase (Cds2); EC 2.7.7.41
6. CDP-DG(18:1(9Z)/22:6(4Z,7Z,10Z,13Z,16Z,19Z)) + Glycerol 3-phosphate => Cytidine monophosphate + PGP(18:1(9Z)/22:6(4Z,7Z,10Z,13Z,16Z,19Z)); catalysed by CDP-diacylglycerol--glycerol-3-phosphate 3-phosphatidyltransferase (Pgs1); EC 2.7.8.5
7. Water + PGP(18:1(9Z)/22:6(4Z,7Z,10Z,13Z,16Z,19Z)) => PG(18:1(9Z)/22:6(4Z,7Z,10Z,13Z,16Z,19Z)) + Phosphate; catalysed by Phosphatidylglycerophosphatase and protein-tyrosine phosphatase 1 (Ptpmt1)
8. CDP-DG(22:5(4Z,7Z,10Z,13Z,16Z)/18:1(11Z)) + PG(18:1(9Z)/22:6(4Z,7Z,10Z,13Z,16Z,19Z)) => Cytidine monophosphate + CL(18:1(9Z)/22:6(4Z,7Z,10Z,13Z,16Z,19Z)/22:5(4Z,7Z,10Z,13Z,16Z)/18:1(11Z)); catalysed by Cardiolipin synthase (CMP-forming) (Crls1)

Linked pathways:
Glycolysis via Dihydroxyacetone phosphate